One subsystem of AGORA2 Pseudomonas stutzeri TS44, a genome-scale metabolic model of Pseudomonas stutzeri TS44, version 2.01: 8 reactions and 15 genes.
Reactions are grouped by the subsystem they have in other AGORA2 strains.

1. Acetoacetyl Coenzyme A:Acetate Coa-Transferase, EC 6.2.1.16
   Acetoacetate + ATP + CoA → Acetoacetyl-CoA + AMP + Diphosphate  (cytoplasm)
   Genes: YO5_RS09860 or ((YO5_RS19615 or YO5_RS03775 or YO5_RS18875 or YO5_RS11050 or YO5_RS03975 or YO5_RS18680 or YO5_RS11375 or YO5_RS09860) and unknown gene)

2. Acetate Coenzyme A Ligase (ADP-Forming), EC 6.2.1.13
   ATP + CoA + Propionate → ADP + phosphate + Propanoyl-CoA  (cytoplasm)
   Genes: unknown gene and YO5_RS14250

3. 2-Methylcitrate Synthase, EC 2.3.3.5
   H2O + Oxaloacetate + Propanoyl-CoA → 2-methylcitrate(3-) + CoA + H+  (cytoplasm)
   Genes: YO5_RS13375

4. 2-methylcitrate dehydratase, EC 4.2.1.79
   2-methylcitrate(3-) → (Z)-but-2-ene-1,2,3-tricarboxylate + H2O  (cytoplasm)
   Genes: YO5_RS13370

5. 2-Methylisocitrate Dehydratase, EC 4.2.1.99
   (Z)-but-2-ene-1,2,3-tricarboxylate + H2O ⇌ (2S,3R)-3-hydroxybutane-1,2,3-tricarboxylate  (cytoplasm)
   Genes: YO5_RS13325

6. methylisocitrate lyase, EC 4.1.3.30
   (2S,3R)-3-hydroxybutane-1,2,3-tricarboxylate ⇌ Pyruvate + Succinate  (cytoplasm)
   Genes: YO5_RS13380

7. Phosphate acetyltransferase, EC 2.3.1.8
   phosphate + Propanoyl-CoA → CoA + Propanoyl phosphate  (cytoplasm)
   Genes: YO5_RS04805

8. Propionate kinase, EC 2.7.2.1
   ADP + Propanoyl phosphate ⇌ ATP + Propionate  (cytoplasm)
   Genes: YO5_RS04800

Genes: YO5_RS09860, YO5_RS19615, YO5_RS03775, YO5_RS18875, YO5_RS11050, YO5_RS03975, YO5_RS18680, YO5_RS11375, YO5_RS14250, YO5_RS13370, YO5_RS13380, YO5_RS13375, YO5_RS13325, YO5_RS04800, YO5_RS04805

Subsystem: Propanoate metabolism